One subsystem of CreolePotato (oquinterol/GEMs-Phureja-Creole), a genome-scale metabolic model of an organism or community that the file does not name: 3 reactions and 16 genes.
The model file names no subsystems; reactions are grouped by the subsystem or pathway that their identifiers have in BiGG, VMH, KEGG or MetaCyc, so a group may be only a fragment of its pathway.

- ATP + CoA + Linoleate ⇌ PPi + AMP + Linoleoyl-CoA + H+ in the d0. RXN-9673 (EC 6.2.1.3), encoded by g116406.t1 or g117224.t1 or g118368.t1 or g120520.t1 or g121339.t1 or g121341.t1 or g138557.t1 or g158378.t1 or g158379.t1 or AAE15 or LACS9 or g202757.t1 or g204200.t1 or g21156.t1 or LACS7 or LACS2.
- ATP + CoA + Linoleate ⇌ PPi + AMP + Linoleoyl-CoA + H+ in the r0. RXN-9673 (EC 6.2.1.3), encoded by g116406.t1 or g117224.t1 or g118368.t1 or g120520.t1 or g121339.t1 or g121341.t1 or g138557.t1 or g158378.t1 or g158379.t1 or AAE15 or LACS9 or g202757.t1 or g204200.t1 or g21156.t1 or LACS7 or LACS2.
- ATP + CoA + Linoleate ⇌ PPi + AMP + Linoleoyl-CoA + H+ in the compartment x0. RXN-9673 (EC 6.2.1.3), encoded by g116406.t1 or g117224.t1 or g118368.t1 or g120520.t1 or g121339.t1 or g121341.t1 or g138557.t1 or g158378.t1 or g158379.t1 or AAE15 or LACS9 or g202757.t1 or g204200.t1 or g21156.t1 or LACS7 or LACS2.

Subsystem: gamma-linolenate biosynthesis II (animals)